Pathway: Metabolic pathways - Prochlorococcus marinus AS9601 (part 4 of 5)
KEGG pathway pmb01100
Organism: Prochlorococcus marinus AS9601 (Prokaryotes > Bacteria > Cyanobacteriota > Prochlorococcus)
Projected from a reference pathway through KEGG orthologs, so not all of it need apply to this organism.

dTDP-6-deoxy-L-Tal biosynthesis, Glc-1P => dTDP-6-deoxy-L-Tal (module M01022, partly present)
(2) dTDP-glucose <=> dTDP-4-oxo-6-deoxy-D-glucose. dTDP-glucose <=> dTDP-4-oxo-6-deoxy-D-glucose + H2O (R06513, EC 4.2.1.46). Catalysed by dTDP-glucose 4,6-dehydratase: rfbB (A9601_14531).
(3) dTDP-4-oxo-6-deoxy-D-glucose <=> dTDP-4-dehydro-beta-L-rhamnose (R06514, EC 5.1.3.13). Catalysed by dTDP-4-dehydrorhamnose 3,5-epimerase: rfbC (A9601_14061).
(4) dTDP-4-dehydro-beta-L-rhamnose <=> dTDP-6-deoxy-beta-L-talose. Reaction R10190 or R02776. No gene is listed for this step.

Further reactions
  Phosphoenolpyruvate <=> Oxaloacetate. Orthophosphate + Oxaloacetate <=> H2O + Phosphoenolpyruvate + CO2 (R00345, EC 4.1.1.31). Catalysed by phosphoenolpyruvate carboxylase: ppc (A9601_17821).
  5'-Methylthioadenosine <=> S-Methyl-5-thio-D-ribose 1-phosphate. 5'-Methylthioadenosine + Orthophosphate <=> Adenine + S-Methyl-5-thio-D-ribose 1-phosphate (R01402, EC 2.4.2.28). Catalysed by 5'-methylthioadenosine phosphorylase: A9601_03241; purine-nucleoside/S-methyl-5'-thioadenosine phosphorylase / adenosine deaminase: A9601_05841.
  2-Methyl-6-phytylquinol <=> 2,3-Dimethyl-5-phytylquinol. 2-Methyl-6-phytylquinol + S-Adenosyl-L-methionine <=> 2,3-Dimethyl-5-phytylquinol + S-Adenosyl-L-homocysteine (R07501, EC 2.1.1.295). Catalysed by MPBQ/MSBQ methyltransferase: A9601_17081.
  6-Geranylgeranyl-2-methylbenzene-1,4-diol <=> 6-Geranylgeranyl-2,3-dimethylbenzene-1,4-diol. S-Adenosyl-L-methionine + 6-Geranylgeranyl-2-methylbenzene-1,4-diol <=> S-Adenosyl-L-homocysteine + 6-Geranylgeranyl-2,3-dimethylbenzene-1,4-diol (R10710, EC 2.1.1.295). Catalysed by MPBQ/MSBQ methyltransferase: A9601_17081.
  UDP-N-acetyl-alpha-D-glucosamine <=> UDP-3-O-(3-hydroxytetradecanoyl)-N-acetylglucosamine. (3R)-3-Hydroxytetradecanoyl-[acyl-carrier protein] + UDP-N-acetyl-alpha-D-glucosamine <=> Acyl-carrier protein + UDP-3-O-(3-hydroxytetradecanoyl)-N-acetylglucosamine (R04567, EC 2.3.1.129). Catalysed by UDP-N-acetylglucosamine acyltransferase: lpxA (A9601_15351).
  UDP-3-O-(3-hydroxytetradecanoyl)-N-acetylglucosamine <=> UDP-3-O-(3-hydroxytetradecanoyl)-D-glucosamine. UDP-3-O-(3-hydroxytetradecanoyl)-N-acetylglucosamine + H2O <=> UDP-3-O-(3-hydroxytetradecanoyl)-D-glucosamine + Acetate (R04587, EC 3.5.1.108). Catalysed by UDP-3-O-[3-hydroxymyristoyl] N-acetylglucosamine deacetylase: lpxC (A9601_15371).
  UDP-3-O-(3-hydroxytetradecanoyl)-D-glucosamine <=> UDP-2,3-bis(3-hydroxytetradecanoyl)glucosamine. UDP-3-O-(3-hydroxytetradecanoyl)-D-glucosamine + (3R)-3-Hydroxytetradecanoyl-[acyl-carrier protein] <=> UDP-2,3-bis(3-hydroxytetradecanoyl)glucosamine + Acyl-carrier protein (R04550, EC 2.3.1.191). Catalysed by UDP-3-O-[3-hydroxymyristoyl] glucosamine N-acyltransferase: lpxD (A9601_08511).
  UDP-2,3-bis(3-hydroxytetradecanoyl)glucosamine + Lipid X <=> Lipid A disaccharide. UDP-2,3-bis(3-hydroxytetradecanoyl)glucosamine + Lipid X <=> UDP + Lipid A disaccharide (R04606, EC 2.4.1.182). Catalysed by lipid-A-disaccharide synthase: lpxB (A9601_15341).
  Chorismate <=> 4-Hydroxybenzoate. 4-Hydroxybenzoate + Pyruvate <=> Chorismate (R01302, EC 4.1.3.40). Catalysed by chorismate lyase: ubiC (A9601_18851).
  4-Hydroxybenzoate + all-trans-Polyprenyl diphosphate <=> 4-Hydroxy-3-polyprenylbenzoate. all-trans-Polyprenyl diphosphate + 4-Hydroxybenzoate <=> 4-Hydroxy-3-polyprenylbenzoate + Diphosphate (R05000, EC 2.5.1.39). Catalysed by 4-hydroxybenzoate polyprenyltransferase: ubiA (A9601_05121).
  2-Polyprenyl-6-methoxyphenol <=> 2-Methoxy-6-all-trans-polyprenyl-1,4-benzoquinol. 2-Polyprenyl-6-methoxyphenol + Oxygen <=> 2-Methoxy-6-all-trans-polyprenyl-1,4-benzoquinol + H2O (R12658, EC 1.14.13.-). Catalysed by 2-octaprenyl-6-methoxyphenol hydroxylase: ubiH (A9601_10361).
  N-Succinyl-2-L-amino-6-oxoheptanedioate <=> N-Succinyl-LL-2,6-diaminoheptanedioate. N-Succinyl-LL-2,6-diaminoheptanedioate + 2-Oxoglutarate <=> N-Succinyl-2-L-amino-6-oxoheptanedioate + L-Glutamate (R04475, EC 2.6.1.17). Catalysed by acetylornithine/N-succinyldiaminopimelate aminotransferase: argD.
  (GlcNAc)4 (Man)3 (Asn)1 <=> (GlcNAc)5 (Man)3 (Asn)1. UDP-N-acetyl-D-glucosamine + G00015 <=> UDP + G00019 (R05986, EC 2.4.1.144). Catalysed by beta-1,4-mannosyl-glycoprotein beta-1,4-N-acetylglucosaminyltransferase: A9601_14491.
  Coproporphyrin III <=> Fe-coproporphyrin III. Fe-coproporphyrin III + 2 H+ <=> Coproporphyrin III + Fe2+ (R11329, EC 4.99.1.9). Catalysed by protoporphyrin/coproporphyrin ferrochelatase: hemH.
  L-Leucine <=> 4-Methyl-2-oxopentanoate. L-Leucine + 2-Oxoglutarate <=> 4-Methyl-2-oxopentanoate + L-Glutamate (R01090, EC 2.6.1.42). Catalysed by branched-chain amino acid aminotransferase: ilvE, A9601_19031.
  D-Mannose 1-phosphate <=> GDP-mannose. GTP + D-Mannose 1-phosphate <=> Diphosphate + GDP-mannose (R00885, EC 2.7.7.13). Catalysed by mannose-1-phosphate guanylyltransferase: A9601_01691, A9601_14401; mannose-1-phosphate guanylyltransferase: manC (A9601_13981).
  Oxaloacetate <=> L-Aspartate. L-Aspartate + 2-Oxoglutarate <=> Oxaloacetate + L-Glutamate (R00355, EC 2.6.1.1). Catalysed by aspartate aminotransferase: aspC.
  Anthraniloyl-CoA <=> 2-Methylquinolin-4-ol. Anthraniloyl-CoA + 2 Malonyl-CoA <=> 2-Methylquinolin-4-ol + 3 CO2 + 3 CoA (R12049, EC 2.3.1.-). Catalysed by acyl carrier protein: acpP (A9601_18181).
  Indoleglycerol phosphate <=> Indole. Indoleglycerol phosphate <=> Indole + D-Glyceraldehyde 3-phosphate (R02340, EC 4.2.1.20). Catalysed by tryptophan synthase alpha chain: trpA; tryptophan synthase beta chain: trpB.
  Acetate <=> Acetyl-CoA. ATP + Acetate + CoA <=> AMP + Diphosphate + Acetyl-CoA (R00235, EC 6.2.1.1). Catalysed by acetyl-CoA synthetase: acs (A9601_06751).
  5,10-Methylenetetrahydrofolate <=> 5-Methyltetrahydrofolate. 5-Methyltetrahydrofolate + NAD+ <=> 5,10-Methylenetetrahydrofolate + NADH + H+ (R07168, EC 1.5.1.54). Catalysed by methylenetetrahydrofolate reductase (NADH): metF (A9601_01701).
  2-Dehydro-3-deoxy-6-phospho-D-gluconate <=> D-Glyceraldehyde 3-phosphate + Pyruvate (R05605, EC 4.1.2.14). Catalysed by 2-dehydro-3-deoxyphosphogluconate aldolase / (4S)-4-hydroxy-2-oxoglutarate aldolase: eda (A9601_02461).
  Thiamin monophosphate <=> Thiamine. Thiamin monophosphate + H2O <=> Thiamine + Orthophosphate (R02135, EC 3.1.3.100). Catalysed by ribosome biogenesis GTPase / thiamine phosphate phosphatase: A9601_00181.
  2-trans,6-trans-Farnesal <=> Farnesoic acid. 2-trans,6-trans-Farnesal + NAD+ + H2O <=> Farnesoic acid + NADH + H+ (R08146, EC 1.2.1.3). Catalysed by aldehyde dehydrogenase (NAD+): A9601_03571.
  Starch <=> Maltodextrin. Starch + n H2O <=> (n+1) Maltodextrin (R11261, EC 3.2.1.68). Catalysed by isoamylase: glgX (A9601_15221).
  L-Threonine <=> 2-Oxobutanoate. L-Threonine <=> 2-Oxobutanoate + Ammonia (R00996, EC 4.3.1.19). Catalysed by threonine dehydratase: ilvA (A9601_09531).
  7,8-Dihydroneopterin 3'-triphosphate <=> 6-Pyruvoyltetrahydropterin. 7,8-Dihydroneopterin 3'-triphosphate <=> 6-Pyruvoyltetrahydropterin + Triphosphate (R04286, EC 4.2.3.12). Catalysed by 6-pyruvoyltetrahydropterin/6-carboxytetrahydropterin synthase: A9601_01231, A9601_06351.
  Ammonia <=> L-Glutamine. ATP + L-Glutamate + Ammonia <=> ADP + Orthophosphate + L-Glutamine (R00253, EC 6.3.1.2). Catalysed by glutamine synthetase: glnA (A9601_09401).
  (2R)-O-Phospho-3-sulfolactate <=> (2R)-3-Sulfolactate. (2R)-O-Phospho-3-sulfolactate + H2O <=> (2R)-3-Sulfolactate + Orthophosphate (R05789, EC 3.1.3.71). Catalysed by 2-phosphosulfolactate phosphatase: A9601_06701.
  Sedoheptulose 7-phosphate <=> D-glycero-beta-D-manno-Heptose 7-phosphate (R05645, EC 5.3.1.28). Catalysed by D-sedoheptulose 7-phosphate isomerase: gmhA.
  D-glycero-beta-D-manno-Heptose 1,7-bisphosphate <=> D-glycero-beta-D-manno-Heptose 1-phosphate. D-glycero-beta-D-manno-Heptose 1,7-bisphosphate + H2O <=> D-glycero-beta-D-manno-Heptose 1-phosphate + Orthophosphate (R05647, EC 3.1.3.82). Catalysed by D-glycero-D-manno-heptose 1,7-bisphosphate phosphatase: A9601_14391.
  L-Tyrosine <=> 3-(4-Hydroxyphenyl)pyruvate. L-Tyrosine + 2-Oxoglutarate <=> 3-(4-Hydroxyphenyl)pyruvate + L-Glutamate (R00734, EC 2.6.1.1, 2.6.1.9). Catalysed by aspartate aminotransferase: aspC; histidinol-phosphate aminotransferase: A9601_02041.
  L-Serine <=> Pyruvate. L-Serine <=> Pyruvate + Ammonia (R00220, EC 4.3.1.19). Catalysed by threonine dehydratase: ilvA.
  3-Aminopropanal <=> beta-Alanine. 3-Aminopropanal + NAD+ + H2O <=> beta-Alanine + NADH + H+ (R00904, EC 1.2.1.3). Catalysed by aldehyde dehydrogenase (NAD+): A9601_03571.
  8-Amino-7-(carboxyamino)nonanoate <=> Dethiobiotin. 8-Amino-7-(carboxyamino)nonanoate + ATP <=> Dethiobiotin + ADP + Orthophosphate (R12934, EC 6.3.3.3). Catalysed by dethiobiotin synthetase: bioD.
  D-Glucose 1-phosphate <=> CDP-glucose. CTP + D-Glucose 1-phosphate <=> Diphosphate + CDP-glucose (R00956, EC 2.7.7.33). Catalysed by glucose-1-phosphate cytidylyltransferase: A9601_14071.
  UDP-N-acetyl-2-amino-2-deoxy-D-glucuronate <=> UDP-2-acetamido-2-deoxy-alpha-D-ribo-hex-3-uluronate. UDP-N-acetyl-2-amino-2-deoxy-D-glucuronate + NAD+ <=> UDP-2-acetamido-2-deoxy-alpha-D-ribo-hex-3-uluronate + NADH + H+ (R10140, EC 1.1.1.335). Catalysed by UDP-N-acetyl-2-amino-2-deoxyglucuronate dehydrogenase: A9601_14101.
  1D-myo-Inositol 3-phosphate <=> myo-Inositol. 1D-myo-Inositol 3-phosphate + H2O <=> myo-Inositol + Orthophosphate (R01187, EC 3.1.3.25). Catalysed by myo-inositol-1(or 4)-monophosphatase: A9601_01121, suhB (A9601_09621).
  N4-Acetylaminobutanal <=> 4-Acetamidobutanoate. N4-Acetylaminobutanal + NAD+ + H2O <=> 4-Acetamidobutanoate + NADH + H+ (R05050, EC 1.2.1.3). Catalysed by aldehyde dehydrogenase (NAD+): A9601_03571.
  1-Acyl-sn-glycerol 3-phosphate <=> Phosphatidate. Phosphatidate + CoA <=> 1-Acyl-sn-glycerol 3-phosphate + Acyl-CoA (R02241, EC 2.3.1.51). Catalysed by 1-acyl-sn-glycerol-3-phosphate acyltransferase: A9601_01551.
  2,5-Dioxopentanoate <=> 2-Oxoglutarate. 2,5-Dioxopentanoate + NADP+ + H2O <=> 2-Oxoglutarate + NADPH + H+ (R00264, EC 1.2.1.3). Catalysed by aldehyde dehydrogenase (NAD+): A9601_03571.
  (S)-1-Pyrroline-5-carboxylate <=> L-Proline. L-Proline + NAD+ <=> (S)-1-Pyrroline-5-carboxylate + NADH + H+ (R01248, EC 1.5.1.2). Catalysed by pyrroline-5-carboxylate reductase: proC.
  delta-Carotene <=> alpha-Carotene (R06962, EC 5.5.1.19). Catalysed by lycopene beta-cyclase: A9601_06891, A9601_11691.
  3-Phospho-D-glycerate <=> 3-Phosphonooxypyruvate. 3-Phospho-D-glycerate + NAD+ <=> 3-Phosphonooxypyruvate + NADH + H+ (R01513, EC 1.1.1.95). Catalysed by D-3-phosphoglycerate dehydrogenase / 2-oxoglutarate reductase: serA (A9601_15551).
  L-Arogenate <=> L-Tyrosine. L-Arogenate + NADP+ <=> L-Tyrosine + CO2 + NADPH + H+ (R00733, EC 1.3.1.78). Catalysed by arogenate dehydrogenase (NADP+): tyrA (A9601_17721).
  Phosphatidate <=> CDP-diacylglycerol. CTP + Phosphatidate <=> Diphosphate + CDP-diacylglycerol (R01799, EC 2.7.7.41). Catalysed by phosphatidate cytidylyltransferase: cdsA (A9601_11911).
  L-Arogenate <=> L-Phenylalanine. L-Arogenate <=> L-Phenylalanine + H2O + CO2 (R00691, EC 4.2.1.51). Catalysed by prephenate dehydratase: pheA.
  UDP-glucose <=> UDP-6-sulfoquinovose. UDP-glucose + Sulfite <=> UDP-6-sulfoquinovose + H2O (R05775, EC 3.13.1.1). Catalysed by UDP-sulfoquinovose synthase: sqdB (A9601_18741).
  N,N'-Diacetyllegionaminate <=> CMP-N,N'-diacetyllegionaminate. CTP + N,N'-Diacetyllegionaminate <=> CMP-N,N'-diacetyllegionaminate + Diphosphate (R10182, EC 2.7.7.82). Catalysed by CMP-N,N'-diacetyllegionaminic acid synthase: A9601_13421.
  gamma-L-Glutamyl-L-cysteine <=> Glutathione. ATP + gamma-L-Glutamyl-L-cysteine + Glycine <=> ADP + Orthophosphate + Glutathione (R00497, EC 6.3.2.3). Catalysed by glutathione synthase: gshB (A9601_01961).
  2-Methyl-6-solanyl-1,4-benzoquinol <=> Plastoquinol-9. S-Adenosyl-L-methionine + 2-Methyl-6-solanyl-1,4-benzoquinol <=> S-Adenosyl-L-homocysteine + Plastoquinol-9 (R10709, EC 2.1.1.295). Catalysed by MPBQ/MSBQ methyltransferase: A9601_17081.
  Hexadecanoic acid <=> Palmitoyl-CoA. ATP + Hexadecanoic acid + CoA <=> AMP + Palmitoyl-CoA + Diphosphate (R01280, EC 6.2.1.3). Catalysed by long-chain-fatty-acid---CoA ligase: fadD (A9601_04531).
  Ubiquinone + NADH + H+ => Ubiquinol + NAD+. Ubiquinone + NADH + H+ + 4 H+ <=> Ubiquinol + NAD+ + 4 H+ (R11945, EC 7.1.1.2). Catalysed by NAD(P)H-quinone oxidoreductase subunit 1: ndhA (A9601_01781); NAD(P)H-quinone oxidoreductase subunit 2: ndhB (A9601_04901); NAD(P)H-quinone oxidoreductase subunit 3: ndhC (A9601_03171); NAD(P)H-quinone oxidoreductase subunit 4: A9601_01671, A9601_06501; NAD(P)H-quinone oxidoreductase subunit 4L: ndhE (A9601_01751); NAD(P)H-quinone oxidoreductase subunit 5: ndhF (A9601_01661); NAD(P)H-quinone oxidoreductase subunit 6: ndhG (A9601_01761); NAD(P)H-quinone oxidoreductase subunit H: ndhH (A9601_01901); NAD(P)H-quinone oxidoreductase subunit I: ndhI (A9601_01771); NAD(P)H-quinone oxidoreductase subunit J: ndhJ (A9601_03151); NAD(P)H-quinone oxidoreductase subunit K: ndhK (A9601_03161); NAD(P)H-quinone oxidoreductase subunit L: A9601_06261; NAD(P)H-quinone oxidoreductase subunit M: A9601_01621; NAD(P)H-quinone oxidoreductase subunit N: A9601_17661.
  D-Ribose 5-phosphate <=> 5-Phospho-alpha-D-ribose 1-diphosphate. ATP + D-Ribose 5-phosphate <=> AMP + 5-Phospho-alpha-D-ribose 1-diphosphate (R01049, EC 2.7.6.1). Catalysed by ribose-phosphate pyrophosphokinase: prsA (A9601_11861).
  Plastoquinol + Oxidized plastocyanin => Plastoquinone + Reduced plastocyanin. Plastoquinol + 2 Oxidized plastocyanin + 2 H+ <=> Plastoquinone + 2 Reduced plastocyanin + 4 H+ (R03817, EC 7.1.1.6). Catalysed by cytochrome b6-f complex iron-sulfur subunit: petC (A9601_05181).
  Plastoquinone + H2O => Plastoquinol + Oxygen. 2 H2O + 2 Plastoquinone + 4 hn <=> Oxygen + 2 Plastoquinol (R09503, EC 1.10.3.9). Catalysed by photosystem II P680 reaction center D1 protein: psbA (A9601_02441), A9601_12521; photosystem II P680 reaction center D2 protein: psbD (A9601_13341).
  Reduced plastocyanin + Oxidized ferredoxin => Oxidized plastocyanin + Reduced ferredoxin. Reduced plastocyanin + Oxidized ferredoxin + hn <=> Oxidized plastocyanin + Reduced ferredoxin (R09542, EC 1.97.1.12). Catalysed by photosystem I P700 chlorophyll a apoprotein A1: psaA (A9601_17281); photosystem I P700 chlorophyll a apoprotein A2: psaB (A9601_17271); photosystem I iron-sulfur center: psaC (A9601_18171).
  2-Oxoadipate <=> Glutaryl-CoA. 2-Oxoadipate + CoA + NAD+ <=> Glutaryl-CoA + CO2 + NADH + H+ (R01933, EC 1.2.1.-). Catalysed by dihydrolipoyl dehydrogenase: lpd.
  Malonyl-[acyl-carrier protein] + Hexadecanoyl-[acp] <=> 3-Oxostearoyl-[acp]. Hexadecanoyl-[acp] + Malonyl-[acyl-carrier protein] <=> 3-Oxostearoyl-[acp] + Acyl-carrier protein + CO2 (R07762, EC 2.3.1.179). Catalysed by 3-oxoacyl-[acyl-carrier-protein] synthase II: fabF.
  3-Oxostearoyl-[acp] <=> (3R)-3-Hydroxyoctadecanoyl-[acyl-carrier protein]. 3-Oxostearoyl-[acp] + NADPH + H+ <=> (3R)-3-Hydroxyoctadecanoyl-[acyl-carrier protein] + NADP+ (R07763, EC 1.1.1.100). Catalysed by 3-oxoacyl-[acyl-carrier protein] reductase: A9601_04161, A9601_05091.
  (3R)-3-Hydroxyoctadecanoyl-[acyl-carrier protein] <=> (2E)-Octadecenoyl-[acp]. (3R)-3-Hydroxyoctadecanoyl-[acyl-carrier protein] <=> (2E)-Octadecenoyl-[acp] + H2O (R07764, EC 2.3.1.-, 4.2.1.-). Catalysed by 3-hydroxyacyl-[acyl-carrier-protein] dehydratase: fabZ.
  (2E)-Octadecenoyl-[acp] <=> Octadecanoyl-[acyl-carrier protein]. (2E)-Octadecenoyl-[acp] + NADH + H+ <=> Octadecanoyl-[acyl-carrier protein] + NAD+ (R07765, EC 1.3.1.9). Catalysed by enoyl-[acyl-carrier protein] reductase I: fabI.
  Octanoic acid <=> [Lipoyl-carrier protein E2]-N6-octanoyl-L-lysine. ATP + Octanoic acid + Lipoyl-carrier protein E2 <=> [Lipoyl-carrier protein E2]-N6-octanoyl-L-lysine + AMP + Diphosphate (R12429, EC 6.3.1.20). Catalysed by lipoate---protein ligase: lplA (A9601_05951).
  Retinol <=> Retinal. Retinol + NAD+ <=> Retinal + NADH + H+ (R02124, EC 1.1.1.1). Catalysed by S-(hydroxymethyl)glutathione dehydrogenase / alcohol dehydrogenase: adhC (A9601_14521).
  CoA <=> Acyl-carrier protein. CoA + Apo-[acyl-carrier protein] <=> Adenosine 3',5'-bisphosphate + Acyl-carrier protein (R01625, EC 2.7.8.-). Catalysed by 4'-phosphopantetheinyl transferase: A9601_00911.
  L-Glutamate <=> L-Glutamine. L-Glutamine + H2O <=> L-Glutamate + Ammonia (R00256, EC 3.5.1.2, 6.3.5.5). Catalysed by carbamoyl-phosphate synthase large subunit: carB; carbamoyl-phosphate synthase small subunit: carA; phosphoribosylformylglycinamidine synthase subunit PurQ / glutaminase: A9601_08431.
  L-Glutamate <=> D-Glutamate (R00260, EC 5.1.1.3). Catalysed by glutamate racemase: murI (A9601_06731).
  (4R)-4-Hydroxy-2-oxoglutarate <=> L-erythro-4-Hydroxyglutamate. L-erythro-4-Hydroxyglutamate + 2-Oxoglutarate <=> (4R)-4-Hydroxy-2-oxoglutarate + L-Glutamate (R05052, EC 2.6.1.1). Catalysed by aspartate aminotransferase: aspC.
  L-Serine + Glyoxylate <=> Glycine + Hydroxypyruvate. L-Serine + Pyruvate <=> Hydroxypyruvate + L-Alanine (R00585, EC 2.6.1.51). Catalysed by alanine-glyoxylate transaminase / serine-glyoxylate transaminase / serine-pyruvate transaminase: spt.
  L-Aspartate <=> N-Acetyl-L-aspartate. N-Acetyl-L-aspartate + H2O <=> Acetate + L-Aspartate (R00488, EC 3.5.1.15). Catalysed by aspartoacylase: aspA (A9601_02421).
  Acetate <=> Acetyl adenylate. ATP + Acetate <=> Diphosphate + Acetyl adenylate (R00316, EC 6.2.1.1). Catalysed by acetyl-CoA synthetase: acs.
  Acetyl adenylate <=> Acetyl-CoA. Acetyl adenylate + CoA <=> AMP + Acetyl-CoA (R00236, EC 6.2.1.1). Catalysed by acetyl-CoA synthetase: acs.
  Acetaldehyde <=> Acetate. Acetaldehyde + NAD+ + H2O <=> Acetate + NADH + H+ (R00710, EC 1.2.1.3). Catalysed by aldehyde dehydrogenase (NAD+): A9601_03571.
  Pyruvate <=> Acetyl-CoA. Pyruvate + CoA + NAD+ <=> Acetyl-CoA + CO2 + NADH + H+ (R00209, EC 1.2.1.104). Catalysed by pyruvate dehydrogenase E1 component subunit alpha: acoA (A9601_14871); pyruvate dehydrogenase E1 component subunit beta: pdhB (A9601_09301); dihydrolipoyl dehydrogenase: lpd; pyruvate dehydrogenase E2 component (dihydrolipoyllysine-residue acetyltransferase): pdhC (A9601_04551).
  L-Cysteate <=> 3-Sulfopyruvate. L-Cysteate + 2-Oxoglutarate <=> 3-Sulfopyruvate + L-Glutamate (R02433, EC 2.6.1.1). Catalysed by aspartate aminotransferase: aspC.
  D-Alanine <=> D-Alanyl-D-alanine. ATP + 2 D-Alanine <=> ADP + Orthophosphate + D-Alanyl-D-alanine (R01150, EC 6.3.2.4). Catalysed by D-alanine-D-alanine ligase: ddlA (A9601_15051).
  3-Sulfinylpyruvate <=> 3-Sulfino-L-alanine. 3-Sulfino-L-alanine + 2-Oxoglutarate <=> 3-Sulfinylpyruvate + L-Glutamate (R02619, EC 2.6.1.1). Catalysed by aspartate aminotransferase: aspC.
  L-Cysteine + [Enzyme]-cysteine <=> [Enzyme]-S-sulfanylcysteine. [Enzyme]-cysteine + L-Cysteine <=> [Enzyme]-S-sulfanylcysteine + L-Alanine (R07460, EC 2.8.1.7). Catalysed by cysteine desulfurase: A9601_01881, A9601_09741.
  Mercaptopyruvate <=> L-Cysteine. L-Cysteine + 2-Oxoglutarate <=> Mercaptopyruvate + Glutamate (R00896, EC 2.6.1.1). Catalysed by aspartate aminotransferase: aspC.
  Phosphoenolpyruvate <=> Pyruvate. Nucleoside triphosphate + Pyruvate <=> NDP + Phosphoenolpyruvate (R02320, EC 2.7.1.40). Catalysed by pyruvate kinase: pykF.
  Oxaloacetate <=> L-Aspartate. L-Aspartate + H2O + Oxygen <=> Oxaloacetate + Ammonia + Hydrogen peroxide (R00357, EC 1.4.3.16). Catalysed by L-aspartate oxidase: nadB.
  2-Oxoglutarate <=> Succinyl-CoA. 2-Oxoglutarate + CoA + NAD+ <=> Succinyl-CoA + CO2 + NADH + H+ (R08549, EC 1.2.1.105). Catalysed by dihydrolipoyl dehydrogenase: lpd.
  D-Glutamate <=> D-Glutamine. D-Glutamine + H2O <=> D-Glutamate + Ammonia (R01579, EC 3.5.1.2). Catalysed by phosphoribosylformylglycinamidine synthase subunit PurQ / glutaminase: A9601_08431.
  (S)-Methylmalonate semialdehyde <=> Methylmalonate. (S)-Methylmalonate semialdehyde + NAD+ + H2O <=> Methylmalonate + NADH + H+ (R03869, EC 1.2.1.3). Catalysed by aldehyde dehydrogenase (NAD+): A9601_03571.
  Phenylpyruvate <=> 2-Hydroxy-3-phenylpropenoate (R01378, EC 5.3.2.1). Catalysed by phenylpyruvate tautomerase: A9601_13581.
  3-(4-Hydroxyphenyl)pyruvate <=> 2-Hydroxy-3-(4-hydroxyphenyl)propenoate (R03342, EC 5.3.2.1). Catalysed by phenylpyruvate tautomerase: A9601_13581.
  D-Ribulose 5-phosphate <=> D-Ribulose. ATP + D-Ribulose <=> ADP + D-Ribulose 5-phosphate (R01526, EC 2.7.1.47). Catalysed by D-ribulokinase: xylB (A9601_03341).
  GTP <=> Guanosine 3'-diphosphate 5'-triphosphate. ATP + GTP <=> AMP + Guanosine 3'-diphosphate 5'-triphosphate (R00429, EC 2.7.6.5). Catalysed by GTP diphosphokinase / guanosine-3',5'-bis(diphosphate) 3'-diphosphatase: spoT (A9601_02091).
  Guanosine 3'-diphosphate 5'-triphosphate <=> Guanosine 3',5'-bis(diphosphate). Guanosine 3'-diphosphate 5'-triphosphate + H2O <=> Guanosine 3',5'-bis(diphosphate) + Orthophosphate (R03409, EC 3.6.1.11, 3.6.1.40). Catalysed by exopolyphosphatase / guanosine-5'-triphosphate,3'-diphosphate pyrophosphatase: ppx (A9601_05131).
  Guanosine 3',5'-bis(diphosphate) <=> GDP. Guanosine 3',5'-bis(diphosphate) + H2O <=> GDP + Diphosphate (R00336, EC 3.1.7.2). Catalysed by GTP diphosphokinase / guanosine-3',5'-bis(diphosphate) 3'-diphosphatase: spoT.
  GDP <=> GTP. GTP + Pyruvate <=> GDP + Phosphoenolpyruvate (R00430, EC 2.7.1.40). Catalysed by pyruvate kinase: pykF.
  GTP <=> 3',5'-Cyclic GMP. GTP <=> 3',5'-Cyclic GMP + Diphosphate (R00434, EC 4.6.1.1). Catalysed by adenylate cyclase: A9601_01731.
  Xanthosine 5'-phosphate <=> Xanthosine. Xanthosine 5'-phosphate + H2O <=> Xanthosine + Orthophosphate (R02719, EC 3.1.3.5). Catalysed by 5'/3'-nucleotidase: surE.
  GTP <=> dGTP. dGTP + Thioredoxin disulfide + H2O <=> GTP + Thioredoxin (R02020, EC 1.17.4.2). Catalysed by ribonucleotide reductase, class II: nrdJ (A9601_07161).
  dGTP <=> dGMP. dGTP + H2O <=> dGMP + Diphosphate (R01855, EC 3.6.1.-). Catalysed by XTP/dITP diphosphohydrolase: A9601_03021.
  Deoxyguanosine <=> dGMP. dGMP + H2O <=> Deoxyguanosine + Orthophosphate (R01968, EC 3.1.3.5). Catalysed by 5'/3'-nucleotidase: surE.
  Tetrahydrofolate <=> 10-Formyltetrahydrofolate. 10-Formyltetrahydrofolate + H2O <=> Formate + Tetrahydrofolate (R00944, EC 3.5.1.10). Catalysed by formyltetrahydrofolate deformylase: purU (A9601_19121).
  Folinic acid <=> 5,10-Methenyltetrahydrofolate. ATP + Folinic acid + H+ <=> ADP + Orthophosphate + 5,10-Methenyltetrahydrofolate (R02301, EC 6.3.3.2). Catalysed by 5-formyltetrahydrofolate cyclo-ligase: A9601_11581.
  Tetrahydrofolate <=> 10-Formyltetrahydrofolate. L-Methionyl-tRNA + 10-Formyltetrahydrofolate <=> Tetrahydrofolate + N-Formylmethionyl-tRNA (R03940, EC 2.1.2.9). Catalysed by methionyl-tRNA formyltransferase: fmt (A9601_10281).
  Tetrahydrofolate <=> 5,10-Methenyltetrahydrofolate. 5'-Phosphoribosylglycinamide + 5,10-Methenyltetrahydrofolate + H2O <=> 5'-Phosphoribosyl-N-formylglycinamide + Tetrahydrofolate (R04326, EC 2.1.2.2). Catalysed by phosphoribosylglycinamide formyltransferase 1: purN.
  L-Methionine <=> Methanethiol. O-Acetyl-L-homoserine + Methanethiol <=> L-Methionine + Acetate (R00651, EC 2.5.1.49). Catalysed by O-acetylhomoserine (thiol)-lyase: met17 (A9601_06981).
  Sulfate <=> Adenylyl sulfate. ADP + Sulfate <=> Orthophosphate + Adenylyl sulfate (R00530, EC 2.7.7.5). Catalysed by sulfate adenylyltransferase (ADP) / ATP adenylyltransferase: apa2 (A9601_09871).
  Adenylyl sulfate <=> P1,P4-Bis(5'-adenosyl)tetraphosphate. Adenylyl sulfate + ATP <=> Sulfate + P1,P4-Bis(5'-adenosyl)tetraphosphate (R01618, EC 2.7.7.53). Catalysed by sulfate adenylyltransferase (ADP) / ATP adenylyltransferase: apa2.
  Adenosine <=> Adenine. Adenosine + Orthophosphate <=> Adenine + alpha-D-Ribose 1-phosphate (R01561, EC 2.4.2.1). Catalysed by purine-nucleoside/S-methyl-5'-thioadenosine phosphorylase / adenosine deaminase: A9601_05841.
  AMP <=> Adenine. AMP + Diphosphate <=> Adenine + 5-Phospho-alpha-D-ribose 1-diphosphate (R00190, EC 2.4.2.7). Catalysed by adenine phosphoribosyltransferase: apt (A9601_12301).
  P1,P4-Bis(5'-adenosyl)tetraphosphate <=> ADP. ADP + ATP <=> Orthophosphate + P1,P4-Bis(5'-adenosyl)tetraphosphate (R00126, EC 2.7.7.53). Catalysed by sulfate adenylyltransferase (ADP) / ATP adenylyltransferase: apa2.
  ATP <=> 3',5'-Cyclic AMP. ATP <=> 3',5'-Cyclic AMP + Diphosphate (R00089, EC 4.6.1.1). Catalysed by adenylate cyclase: A9601_01731.
  ATP <=> dATP. dATP + Thioredoxin disulfide + H2O <=> ATP + Thioredoxin (R02014, EC 1.17.4.2). Catalysed by ribonucleotide reductase, class II: nrdJ.
  dATP <=> dADP. dATP + Pyruvate <=> dADP + Phosphoenolpyruvate (R01138, EC 2.7.1.40). Catalysed by pyruvate kinase: pykF.
  dADP <=> dAMP. ATP + dAMP <=> ADP + dADP (R01547, EC 2.7.4.3). Catalysed by adenylate kinase: adk.
  dAMP <=> Deoxyadenosine. dAMP + H2O <=> Deoxyadenosine + Orthophosphate (R02088, EC 3.1.3.5). Catalysed by 5'/3'-nucleotidase: surE.
  Cob(I)yrinate a,c diamide <=> Adenosyl cobyrinate a,c diamide. Cob(I)yrinate a,c diamide + ATP <=> Adenosyl cobyrinate a,c diamide + Triphosphate (R05220, EC 2.5.1.17). Catalysed by cob(I)alamin adenosyltransferase: A9601_02671; cob(I)alamin adenosyltransferase: cobO, A9601_17771.
  Phytyl diphosphate <=> Geranylgeranyl diphosphate. Geranylgeranyl diphosphate + 3 H+ + 3 NADPH <=> Phytyl diphosphate + 3 NADP+ (R02063, EC 1.3.1.83). Catalysed by geranylgeranyl diphosphate/geranylgeranyl-bacteriochlorophyllide a reductase: chlP (A9601_08221).
  1-(5'-Phosphoribosyl)-5-amino-4-imidazolecarboxamide <=> 5-Amino-4-imidazolecarboxyamide. 1-(5'-Phosphoribosyl)-5-amino-4-imidazolecarboxamide + Diphosphate <=> 5-Amino-4-imidazolecarboxyamide + 5-Phospho-alpha-D-ribose 1-diphosphate (R04378, EC 2.4.2.7). Catalysed by adenine phosphoribosyltransferase: apt.
  Dimethylallyl diphosphate <=> tRNA containing 6-isopentenyladenosine. Dimethylallyl diphosphate + tRNA adenine <=> Diphosphate + tRNA containing 6-isopentenyladenosine (R01122, EC 2.5.1.75). Catalysed by tRNA dimethylallyltransferase: miaA (A9601_18451).
  D-Fructose <=> D-Fructose 6-phosphate. ATP + D-Fructose <=> ADP + D-Fructose 6-phosphate (R00760, EC 2.7.1.4). Catalysed by fructokinase: A9601_18371.
  D-Fructose 1-phosphate <=> Glycerone phosphate. D-Fructose 1-phosphate <=> Glycerone phosphate + D-Glyceraldehyde (R02568, EC 4.1.2.13). Catalysed by fructose-bisphosphate aldolase, class I: A9601_08451; fructose-bisphosphate aldolase, class II: cbbA.
  beta-D-Glucose <=> beta-D-Glucose 6-phosphate. ATP + beta-D-Glucose <=> ADP + beta-D-Glucose 6-phosphate (R01600, EC 2.7.1.2). Catalysed by glucokinase: glk.
  CTP <=> CMP. CTP + H2O <=> CMP + Diphosphate (R00515, EC 3.6.1.-). Catalysed by nucleoside triphosphate pyrophosphatase: maf (A9601_13361).
  CMP <=> Cytidine. CMP + H2O <=> Cytidine + Orthophosphate (R00511, EC 3.1.3.5). Catalysed by 5'/3'-nucleotidase: surE.
  Uracil <=> Cytosine. Cytosine + H2O <=> Uracil + Ammonia (R00974, EC 3.5.4.1). Catalysed by cytosine/creatinine deaminase: codA (A9601_15031).
  CMP <=> Cytidine. ATP + Cytidine <=> ADP + CMP (R00513, EC 2.7.1.48). Catalysed by uridine kinase: A9601_10701.
  CMP <=> Cytidine. UTP + Cytidine <=> UDP + CMP (R00516). Catalysed by uridine kinase: A9601_10701.
  CMP <=> Cytidine. GTP + Cytidine <=> GDP + CMP (R00517, EC 2.7.1.48). Catalysed by uridine kinase: A9601_10701.
  CMP <=> Cytidine. dATP + Cytidine <=> dADP + CMP (R01548). Catalysed by uridine kinase: A9601_10701.
  CMP <=> Cytidine. dGTP + Cytidine <=> dGDP + CMP (R02091). Catalysed by uridine kinase: A9601_10701.
  CMP <=> Cytidine. dCTP + Cytidine <=> dCDP + CMP (R02371). Catalysed by uridine kinase: A9601_10701.
  CMP <=> Cytidine. dUTP + Cytidine <=> dUDP + CMP (R02372). Catalysed by uridine kinase: A9601_10701.
  CDP <=> CMP. ATP + CMP <=> ADP + CDP (R00512, EC 2.7.4.25). Catalysed by pantoate ligase / CMP/dCMP kinase: cmk.
  CTP <=> dCTP. dCTP + Thioredoxin disulfide + H2O <=> CTP + Thioredoxin (R02022, EC 1.17.4.2). Catalysed by ribonucleotide reductase, class II: nrdJ.
  dCTP <=> dUTP. dCTP + H2O <=> dUTP + Ammonia (R02325, EC 3.5.4.13). Catalysed by dCTP deaminase: dcd (A9601_02661).
  dUTP <=> UTP. dUTP + Thioredoxin disulfide + H2O <=> UTP + Thioredoxin (R02023, EC 1.17.4.2). Catalysed by ribonucleotide reductase, class II: nrdJ.
  dUDP <=> dUMP. ATP + dUMP <=> ADP + dUDP (R02098, EC 2.7.4.9). Catalysed by dTMP kinase: tmk.
  L-Serine <=> 5,10-Methylenetetrahydromethanopterin. L-Serine + 5,6,7,8-Tetrahydromethanopterin <=> 5,10-Methylenetetrahydromethanopterin + Glycine + H2O (R09099, EC 2.1.2.1). Catalysed by glycine hydroxymethyltransferase: glyA.
  Uroporphyrinogen I <=> Coproporphyrinogen I. Uroporphyrinogen I <=> Coproporphyrinogen I + 4 CO2 (R04972, EC 4.1.1.37). Catalysed by uroporphyrinogen decarboxylase: hemE.
  Protoporphyrin <=> Magnesium protoporphyrin. ATP + Protoporphyrin + Magnesium cation + H2O <=> ADP + Orthophosphate + Magnesium protoporphyrin + 2 H+ (R03877, EC 6.6.1.1). Catalysed by magnesium chelatase subunit H: chlH (A9601_10391); magnesium chelatase subunit D: chlD (A9601_03111); magnesium chelatase subunit I: chlI (A9601_11601).
  Magnesium protoporphyrin <=> Magnesium protoporphyrin monomethyl ester. S-Adenosyl-L-methionine + Magnesium protoporphyrin <=> S-Adenosyl-L-homocysteine + Magnesium protoporphyrin monomethyl ester (R04237, EC 2.1.1.11). Catalysed by magnesium-protoporphyrin O-methyltransferase: chlM (A9601_01861).
  Links NADPH + Magnesium protoporphyrin monomethyl ester and NADP+ + Divinylprotochlorophyllide. Magnesium protoporphyrin monomethyl ester + 3 NADPH + 3 H+ + 3 Oxygen <=> Divinylprotochlorophyllide + 3 NADP+ + 5 H2O (R10068, EC 1.14.13.81). Catalysed by magnesium-protoporphyrin IX monomethyl ester (oxidative) cyclase: pniL34 (A9601_10251).
  Protochlorophyllide <=> Chlorophyllide. Chlorophyllide + NADP+ <=> Protochlorophyllide + NADPH + H+ (R03845, EC 1.3.1.33). Catalysed by protochlorophyllide reductase: A9601_05981, A9601_06901, A9601_15641.
  Chlorophyllide <=> Chlorophyll a. Chlorophyllide + Phytyl diphosphate <=> Chlorophyll a + Diphosphate (R06284, EC 2.5.1.62). Catalysed by chlorophyll/bacteriochlorophyll a synthase: chlG (A9601_04831).
  Protochlorophyllide <=> Chlorophyllide. Chlorophyllide + Oxidized ferredoxin + 2 ADP + 2 Orthophosphate <=> Protochlorophyllide + Reduced ferredoxin + 2 ATP + 2 H2O (R06282, EC 1.3.7.7). Catalysed by light-independent protochlorophyllide reductase subunit L: chlL (A9601_05991); light-independent protochlorophyllide reductase subunit N: chlN (A9601_06011); light-independent protochlorophyllide reductase subunit B: chlB (A9601_06001).
  Heme <=> Heme O. Heme + H2O + trans,trans-Farnesyl diphosphate <=> Heme O + Diphosphate (R07411, EC 2.5.1.141). Catalysed by heme o synthase: cyoE (A9601_05031).
  Heme O <=> Heme A. Heme O + H2O + 2 Acceptor <=> Heme A + 2 Reduced acceptor (R07412, EC 1.17.99.9). Catalysed by heme a synthase: ctaA (A9601_05021).
  Heme <=> Biliverdin. Heme + 6 Reduced ferredoxin + 3 Oxygen + 6 H+ <=> Biliverdin + Fe2+ + CO + 6 Oxidized ferredoxin + 3 H2O (R11579, EC 1.14.15.20). Catalysed by heme oxygenase (biliverdin-producing, ferredoxin): ho1 (A9601_18031).
  Hydroxyproline <=> L-1-Pyrroline-3-hydroxy-5-carboxylate. Hydroxyproline + NAD+ <=> L-1-Pyrroline-3-hydroxy-5-carboxylate + NADH + H+ (R03291, EC 1.5.1.2). Catalysed by pyrroline-5-carboxylate reductase: proC.
  Hydroxyproline <=> L-1-Pyrroline-3-hydroxy-5-carboxylate. Hydroxyproline + NADP+ <=> L-1-Pyrroline-3-hydroxy-5-carboxylate + NADPH + H+ (R03293, EC 1.5.1.2). Catalysed by pyrroline-5-carboxylate reductase: proC.
  alpha-D-Ribose 1-phosphate <=> D-Ribose 5-phosphate (R01057, EC 5.4.2.2). Catalysed by phosphoglucomutase: pgm.
  UMP <=> UTP. UTP + H2O <=> UMP + Diphosphate (R00662, EC 3.6.1.-). Catalysed by nucleoside triphosphate pyrophosphatase: maf.
  UMP <=> Uridine. UMP + H2O <=> Uridine + Orthophosphate (R00963, EC 3.1.3.5). Catalysed by 5'/3'-nucleotidase: surE.
  UMP <=> Uracil. UMP + Diphosphate <=> Uracil + 5-Phospho-alpha-D-ribose 1-diphosphate (R00966, EC 2.4.2.9). Catalysed by uracil phosphoribosyltransferase: upp (A9601_08381); pyrimidine operon attenuation protein / uracil phosphoribosyltransferase: pyrR (A9601_16351).
  UMP <=> Uridine. UTP + Uridine <=> UDP + UMP (R00967). Catalysed by uridine kinase: A9601_10701.
  UMP <=> Uridine. GTP + Uridine <=> GDP + UMP (R00968, EC 2.7.1.48). Catalysed by uridine kinase: A9601_10701.
  UMP <=> Uridine. ITP + Uridine <=> IDP + UMP (R00970). Catalysed by uridine kinase: A9601_10701.
  UMP <=> Uridine. dGTP + Uridine <=> dGDP + UMP (R01880). Catalysed by uridine kinase: A9601_10701.
  UMP <=> Uridine. dTTP + Uridine <=> dTDP + UMP (R02097). Catalysed by uridine kinase: A9601_10701.
  UMP <=> Uridine. dCTP + Uridine <=> dCDP + UMP (R02327). Catalysed by uridine kinase: A9601_10701.
  UMP <=> Uridine. dUTP + Uridine <=> dUDP + UMP (R02332). Catalysed by uridine kinase: A9601_10701.
